Pelethosoma_sp944332155_corn_gapFilled_adapted (ParkinsonLab/Chicken_microbiome): glycogen degradation I
Organism: an organism or community that the file does not name
5 reactions and 1 gene.

1. alpha-D-Glucose 1-phosphate 1,6-phosphomutase (rxn00704_c0), EC 5.4.2.2, 2.7.5.1
   Glucose-1-phosphate <-> D-glucose-6-phosphate  (cytosol)
   Genes: k141_224_19053_17740

2. D-Ribose 1,5-phosphomutase (rxn00778_c0), EC 5.4.2.2, 2.7.5.1
   Ribose 1-phosphate <-> ribose-5-phosphate  (cytosol)
   Genes: k141_224_19053_17740

3. alpha-D-Hexose 1-phosphate 1,6-phosphomutase (rxn02379_c0), EC 5.4.2.2, 2.7.5.1
   alpha-D-Hexose 1-phosphate <-> alpha-D-Hexose 6-phosphate  (cytosol)
   Genes: k141_224_19053_17740

4. alpha-D-glucose 1,6-phosphomutase (rxn12204_c0), EC 5.4.2.2, 2.7.5.1
   Glucose-1-phosphate <-> beta-D-Glucose 6-phosphate  (cytosol)
   Genes: k141_224_19053_17740

5. D-Ribose 1,5-phosphomutase (rxn15115_c0), EC 5.4.2.2, 2.7.5.1
   Ribose 1-phosphate <-> alpha-D-Ribose 5-phosphate  (cytosol)
   Genes: k141_224_19053_17740